One subsystem of Path2Models BMID000000141523, a genome-scale metabolic model of Arcanobacterium haemolyticum (strain ATCC 9345 / DSM 20595 / NBRC 15585 / NCTC 8452 / 11018): 3 reactions and 2 genes.
The model assigns no subsystems; reactions are grouped by the KEGG pathway of their KEGG reaction, so a group may be only a fragment of its pathway. Arrows are two-way because the pipeline did not curate directions.

1. R05420, EC 3.1.1.-, 3.1.1.92
   H2O + 4-sulfomuconolactone <=> H(+) + maleylacetate + HSO(3)(-)  (intracellular)
   Genes: Arch_1364

2. Anthranilate,NADH:oxygen oxidoreductase (1,2-hydroxylating, deaminating, decarboxylating), EC 1.14.12.1
   3 H(+) + NADH(2-) + anthranilate + dioxygen <=> CO(2) + NH4(+) + catechol + NAD(+)  (intracellular)
   Genes: Arch_0935

3. Anthranilate,NADPH:oxygen oxidoreductase (1,2-hydroxylating, deaminating, decarboxylating), EC 1.14.12.1
   3 H(+) + anthranilate + dioxygen + NADPH <=> CO(2) + NH4(+) + catechol + NADP(+)  (intracellular)
   Genes: Arch_0935

Subsystem: Aminobenzoate degradation